# ABC transporters - Chlamydia trachomatis RC-F/69
KEGG pathway ctcf02010
Organism: Chlamydia trachomatis RC-F/69 (Prokaryotes > Bacteria > Chlamydiota > Chlamydia)
Projected from a reference pathway through KEGG orthologs, so not all of it need apply to this organism.
Class: Environmental Information Processing > Membrane transport

[Interactions and regulation (reference wiring, genes placed by orthology)]
L-Arginine is linked to CTRC69_02010 [artJ] (relation type not given).
Lipoprotein is linked to the complex of CTRC69_00800 [lolD] + CTRC69_00795 [lolC_E_F] (relation type not given).
L-Arginine/L-Lysine/L-Histidine is linked to the complex of CTRC69_00680 [artQ] + CTRC69_00685 [artR] (relation type not given).
Lipopolysaccharide is linked to the complex of CTRC69_03480 [lptB] + CTRC69_04500 [lptG] + CTRC69_04505 [lptF] (relation type not given).
Oligopeptide is linked to the complex of CTRC69_01055 [oppF] + CTRC69_01060 [oppD] + CTRC69_01050 [oppC] + CTRC69_01045 [oppB] + CTRC69_01040 [oppA] (relation type not given).
Zinc cation is linked to the complex of CTRC69_02185 [znuC] + CTRC69_02190 [znuB] + CTRC69_02180 [znuA] (relation type not given).
Zinc cation/Manganese/Fe2+ is linked to the complex of CTRC69_00365 [troB] + CTRC69_00375 [troD] + CTRC69_00370 [troC] + CTRC69_00360 [troA] (relation type not given).
Biotin is linked to CTRC69_01895 [bioY] (relation type not given).
Biotin is linked to CTRC69_01895 [bioY] (relation type not given).

[Genes]
CTRC69_02010: arginine transport substrate-binding protein [K09996]
CTRC69_00680: putative ABC-membrane transport protein, inner membrane component [K17077]
CTRC69_00685: ABC transporter, ATP-binding component [K23060; EC 7.4.2.1]
CTRC69_01040: oligopeptide transport system binding protein [K15580]
CTRC69_01045: oligopeptide transport system membrane permease [K15581]
CTRC69_01050: oligopeptide transport system membrane permease [K15582]
CTRC69_01060: oligopeptide transport system ATP-binding protein [K15583]
CTRC69_01055: oligopeptide transport system ATP-binding protein [K10823]
CTRC69_02180: metal transporter, metal-binding component [K09815]
CTRC69_02190: metal transporter, membrane permease component [K09816]
CTRC69_02185: metal transport system ATP-binding protein [K09817; EC 7.2.2.20]
CTRC69_00360: ABC transport protein, solute binding component [K11707]
CTRC69_00370: ABC transport protein, membrane permease [K11708]
CTRC69_00375: ABC transport protein, membrane permease [K11709]
CTRC69_00365: ABC transport protein, ATP-binding component [K11710; EC 7.2.2.5]
CTRC69_01895: putative inner membrane protein [K03523]
CTRC69_00795: lipoprotein releasing systen, inner membrane component [K09808]
CTRC69_00800: lipoprotein release ATP-binding component [K09810; EC 7.6.2.-]
CTRC69_04505: putative membrane transport protein [K07091]
CTRC69_04500: putative membrane transport protein [K11720]
CTRC69_03480: ABC transporter ATP-binding protein [K06861; EC 7.5.2.5]
